output_pathwaytools_CFT073 (PaulineGHG/aucomana): xyloglucan degradation II (exoglucanase)
Organism: an organism or community that the file does not name
3 reactions and 2 genes.

1. xyloglucan XXLG oligosaccharide β-galactosidase
   XXLG xyloglucan oligosaccharide + H2O => XXXG xyloglucan oligosaccharide + Galactose  (cytosol)
   Genes: (c3833) or (c0459)

2. xyloglucan XLXG oligosaccharide β-galactosidase
   XLXG xyloglucan oligosaccharide + H2O => XXXG xyloglucan oligosaccharide + Galactose  (cytosol)
   Genes: (c3833) or (c0459)

3. xyloglucan XLLG oligosaccharide β-galactosidase
   XLLG xyloglucan oligosaccharide + 2 H2O => XXXG xyloglucan oligosaccharide + 2 Galactose  (cytosol)
   Genes: (c3833) or (c0459)

Genes: c3833, c0459